Carbon fixation pathways in prokaryotes - Flavobacterium psychrophilum v4-33
KEGG pathway fpk00720
Organism: Flavobacterium psychrophilum v4-33 (Prokaryotes > Bacteria > Bacteroidota > Flavobacterium)
The steps and any description are KEGG's general ones. This genome's genes are matched to them by orthology.
Class: Metabolism > Energy metabolism

[Reactions]
  Acetyl-CoA => Malonyl-CoA. ATP + Acetyl-CoA + HCO3- <=> ADP + Orthophosphate + Malonyl-CoA (R00742, EC 6.4.1.2). Catalysed by acetyl-CoA carboxylase, biotin carboxylase subunit: IA06_11750; acetyl-CoA carboxylase carboxyl transferase subunit alpha: IA06_03025; acetyl-CoA carboxylase carboxyl transferase subunit beta: IA06_01545; acetyl-CoA carboxylase biotin carboxyl carrier protein: IA06_11755.
  (S)-Methylmalonyl-CoA => (R)-Methylmalonyl-CoA. (R)-Methylmalonyl-CoA <=> (S)-Methylmalonyl-CoA (R02765, EC 5.1.99.1). Catalysed by methylmalonyl-CoA/ethylmalonyl-CoA epimerase: IA06_01095.
  (R)-Methylmalonyl-CoA <=> Succinyl-CoA (R00833, EC 5.4.99.2). Catalysed by methylmalonyl-CoA mutase: IA06_05270, IA06_05280.
  Succinate <=> Fumarate. Quinone + Succinate <=> Hydroquinone + Fumarate (R02164, EC 1.3.5.1). Catalysed by succinate dehydrogenase flavoprotein subunit: sdhA (IA06_00410); succinate dehydrogenase iron-sulfur subunit: IA06_00420; succinate dehydrogenase cytochrome b subunit: IA06_00405.
  Fumarate <=> (S)-Malate. (S)-Malate <=> Fumarate + H2O (R01082, EC 4.2.1.2). Catalysed by fumarate hydratase, class II: fumC (IA06_07690).
  Acetoacetyl-CoA => Acetyl-CoA. 2 Acetyl-CoA <=> CoA + Acetoacetyl-CoA (R00238, EC 2.3.1.9). Catalysed by acetyl-CoA C-acetyltransferase: IA06_03810, IA06_07585.
  Oxaloacetate => (S)-Malate. (S)-Malate + NAD+ <=> Oxaloacetate + NADH + H+ (R00342, EC 1.1.1.37). Catalysed by malate dehydrogenase: IA06_02590.
  Succinate => Succinyl-CoA. ATP + Succinate + CoA <=> ADP + Orthophosphate + Succinyl-CoA (R00405, EC 6.2.1.5). Catalysed by succinyl-CoA synthetase alpha subunit: IA06_04515; succinyl-CoA synthetase beta subunit: sucC (IA06_04200).
  2-Oxoglutarate => Isocitrate. Isocitrate + NADP+ <=> 2-Oxoglutarate + CO2 + NADPH + H+ (R00267, EC 1.1.1.42). Catalysed by isocitrate dehydrogenase: IA06_09070.
  Isocitrate => cis-Aconitate. Isocitrate <=> cis-Aconitate + H2O (R01900, EC 4.2.1.3). Catalysed by aconitate hydratase: IA06_05490.
  cis-Aconitate => Citrate. Citrate <=> cis-Aconitate + H2O (R01325, EC 4.2.1.3). Catalysed by aconitate hydratase: IA06_05490.
  10-Formyltetrahydrofolate => 5,10-Methenyltetrahydrofolate. 5,10-Methenyltetrahydrofolate + H2O <=> 10-Formyltetrahydrofolate + H+ (R01655, EC 3.5.4.9). Catalysed by methylenetetrahydrofolate dehydrogenase (NADP+) / methenyltetrahydrofolate cyclohydrolase: IA06_07045.
  5,10-Methenyltetrahydrofolate => 5,10-Methylenetetrahydrofolate. 5,10-Methylenetetrahydrofolate + NADP+ <=> 5,10-Methenyltetrahydrofolate + NADPH (R01220, EC 1.5.1.5). Catalysed by methylenetetrahydrofolate dehydrogenase (NADP+) / methenyltetrahydrofolate cyclohydrolase: IA06_07045.
  Acetate => Acetyl-CoA. ATP + Acetate + CoA <=> AMP + Diphosphate + Acetyl-CoA (R00235, EC 6.2.1.1). Catalysed by acetyl-CoA synthetase: IA06_04370.
